gapfilled_cpd00042_c0 (C-CoMP-STC/GEM-mit1002): Nitrogen metabolism
Organism: an organism or community that the file does not name
6 reactions and 5 genes.
The model file names no subsystems; reactions are grouped by the subsystem or pathway that their identifiers have in BiGG, VMH, KEGG or MetaCyc, so a group may be only a fragment of its pathway.

1. carbonate hydro-lyase (carbon-dioxide-forming) (rxn00102_c0), EC 4.2.1.1
   H+ + H2CO3 ⇌ H2O + CO2  (cytosol)
   Genes: 1093

2. Cyanate C-N-lyase (rxn02529_c0), EC 4.2.1.104
   H+ + H2CO3 + Cyanate ⇌ CO2 + Carbamate  (cytosol)
   Genes: 1465

3. carbamate hydro-lyase (rxn05064_c0), EC 3.5.1.110, 4.2.1.104
   2 H+ + Carbamate → CO2 + NH3  (cytosol)

4. Ammonia:ferredoxin oxidoreductase (rxn05893_c0), EC 1.7.7.1
   2 H2O + NH3 + 6 Oxidizedferredoxin ⇌ 7 H+ + Nitrite + 6 Reducedferredoxin  (cytosol)

5. ammonium-hydroxide:NADP+ oxidoreductase (rxn00568_c0), EC 1.6.6.-, 1.7.1.15, 1.7.1.4
   3 NADH + 5 H+ + Nitrite → 2 H2O + 3 NAD + NH3  (cytosol)
   Genes: 681 and 679 and 680

6. Nitrite reductase (NAD(P)H) (rxn00569_c0), EC 1.7.1.4
   3 NADPH + 5 H+ + Nitrite → 2 H2O + 3 NADP + NH3  (cytosol)
   Genes: 679 or 680